Reactions with no subsystem in Homo sapiens (part 6 of 11)
Subsystem of ecModel_batch (SysBioChalmers/EnzymeConstrained_humanModels), a genome-scale metabolic model of Homo sapiens. It holds 3253 reactions and 2690 genes.

1457. draw_prot_P53667
   72.5845 prot_pool → prot_P53667  (extracellular)
   Genes: LIMK1

1458. draw_prot_P53671
   72.2314 prot_pool → prot_P53671  (extracellular)
   Genes: LIMK2

1459. draw_prot_P53701
   30.6014 prot_pool → prot_P53701  (extracellular)
   Genes: HCCS

1460. draw_prot_P53778
   41.9398 prot_pool → prot_P53778  (extracellular)
   Genes: MAPK12

1461. draw_prot_P53779
   52.585 prot_pool → prot_P53779  (extracellular)
   Genes: MAPK10

1462. draw_prot_P53803
   7.00414 prot_pool → prot_P53803  (extracellular)
   Genes: POLR2K

1463. draw_prot_P53816
   17.9365 prot_pool → prot_P53816  (extracellular)
   Genes: PLAAT3

1464. draw_prot_P54098
   139.561 prot_pool → prot_P54098  (extracellular)
   Genes: POLG

1465. draw_prot_P54108
   27.63 prot_pool → prot_P54108  (extracellular)
   Genes: CRISP3

1466. draw_prot_P54132
   158.999 prot_pool → prot_P54132  (extracellular)
   Genes: BLM

1467. draw_prot_P54136
   75.3782 prot_pool → prot_P54136  (extracellular)
   Genes: RARS1

1468. draw_prot_P54315
   51.8471 prot_pool → prot_P54315  (extracellular)
   Genes: PNLIPRP1

1469. (No12) (HMR_0003No12)
   pmet_HMR_0003 + 4.2735e-08 prot_P54315 → 1-acylglycerol-chylomicron pool + fatty acid-chylomicron pool  (extracellular)
   Genes: PNLIPRP1

1470. Lipase (No6) (LPSeNo6)
   3.10945e-08 prot_P54315 + pmet_LPSe → H+ + 1,2-diacylglycerol-LD-TAG pool + R Total 3 Position  (extracellular)
   Genes: PNLIPRP1

1471. draw_prot_P54577
   59.1428 prot_pool → prot_P54577  (extracellular)
   Genes: YARS1

1472. draw_prot_P54646
   62.3192 prot_pool → prot_P54646  (extracellular)
   Genes: PRKAA2

1473. draw_prot_P54687
   42.9657 prot_pool → prot_P54687  (extracellular)
   Genes: BCAT1

1474. draw_prot_P54707
   115.509 prot_pool → prot_P54707  (extracellular)
   Genes: ATP12A

1475. draw_prot_P54709
   31.5122 prot_pool → prot_P54709  (extracellular)
   Genes: ATP1B3

1476. draw_prot_P54750
   61.2513 prot_pool → prot_P54750  (extracellular)
   Genes: PDE1A

1477. draw_prot_P54753
   110.329 prot_pool → prot_P54753  (extracellular)
   Genes: EPHB3

1478. draw_prot_P54760
   108.269 prot_pool → prot_P54760  (extracellular)
   Genes: EPHB4

1479. draw_prot_P54762
   109.884 prot_pool → prot_P54762  (extracellular)
   Genes: EPHB1

1480. draw_prot_P54764
   109.859 prot_pool → prot_P54764  (extracellular)
   Genes: EPHA4

1481. draw_prot_P54802
   82.2651 prot_pool → prot_P54802  (extracellular)
   Genes: NAGLU

1482. draw_prot_P54803
   77.0625 prot_pool → prot_P54803  (extracellular)
   Genes: GALC

1483. draw_prot_P54819
   26.4776 prot_pool → prot_P54819  (extracellular)
   Genes: AK2

1484. draw_prot_P54829
   63.5376 prot_pool → prot_P54829  (extracellular)
   Genes: PTPN5

1485. draw_prot_P54855
   61.0357 prot_pool → prot_P54855  (extracellular)
   Genes: UGT2B15

1486. draw_prot_P54868
   56.6349 prot_pool → prot_P54868  (extracellular)
   Genes: HMGCS2

1487. draw_prot_P54886
   87.3016 prot_pool → prot_P54886  (extracellular)
   Genes: ALDH18A1

1488. draw_prot_P54922
   39.5063 prot_pool → prot_P54922  (extracellular)
   Genes: ADPRH

1489. draw_prot_P55058
   54.7391 prot_pool → prot_P55058  (extracellular)
   Genes: PLTP

1490. draw_prot_P55073
   33.9473 prot_pool → prot_P55073  (extracellular)
   Genes: DIO3

1491. draw_prot_P55084
   51.2941 prot_pool → prot_P55084  (extracellular)
   Genes: HADHB

1492. (No12) (HMR_1066No12)
   1.87688e-05 prot_P55084 [extracellular] + pmet_HMR_1066 [cytosol] → 7,8-epoxy-(4Z,10Z)-hexadecadienoic acid [cytosol] + acetyl-CoA [cytosol] + AMP [cytosol] + H+ [cytosol] + H2O2 [cytosol] + NADH [cytosol] + PPi [cytosol]
   Genes: HADHB

1493. (No12) (HMR_1069No12)
   1.87688e-05 prot_P55084 [extracellular] + pmet_HMR_1069 [cytosol] → 10,11-epoxy-(4Z,7Z)-hexadecadienoic acid [cytosol] + acetyl-CoA [cytosol] + AMP [cytosol] + H+ [cytosol] + H2O2 [cytosol] + NADH [cytosol] + PPi [cytosol]
   Genes: HADHB

1494. draw_prot_P55157
   99.3502 prot_pool → prot_P55157  (extracellular)
   Genes: MTTP

1495. draw_prot_P55263
   40.5449 prot_pool → prot_P55263  (extracellular)
   Genes: ADK

1496. draw_prot_P55786
   103.275 prot_pool → prot_P55786  (extracellular)
   Genes: NPEPPS

1497. (No2) (HMR_4329No2)
   1.97006e-06 prot_P55786 + pmet_HMR_4329 → cysteine + glycine  (extracellular)
   Genes: NPEPPS

1498. draw_prot_P55809
   56.1571 prot_pool → prot_P55809  (extracellular)
   Genes: OXCT1

1499. draw_prot_P56134
   10.9177 prot_pool → prot_P56134  (extracellular)
   Genes: ATP5MF

1500. draw_prot_P56181
   11.9404 prot_pool → prot_P56181  (extracellular)
   Genes: NDUFV3

1501. draw_prot_P56192
   101.115 prot_pool → prot_P56192  (extracellular)
   Genes: MARS1

1502. draw_prot_P56202
   42.1197 prot_pool → prot_P56202  (extracellular)
   Genes: CTSW

1503. (No15) (HMR_5261No15)
   pmet_HMR_5261 [lysosome] + 7.63126e-07 prot_P56202 [extracellular] → 211 ADP [lysosome] + 34 alanine [lysosome] + 16 arginine [lysosome] + 19 asparagine [lysosome] + 25 aspartate [lysosome] + 3 cysteine [lysosome] + 29 glutamate [lysosome] + 17 glutamine [lysosome] + 16 glycine [lysosome] + 9 histidine [lysosome] + 20 isoleucine [lysosome] + 59 leucine [lysosome] + 26 lysine [lysosome] + 14 methionine [lysosome] + 25 phenylalanine [lysosome] + 211 Pi [lysosome] + 16 proline [lysosome] + 30 serine [lysosome] + 29 threonine [lysosome] + 3 tryptophan [lysosome] + 9 tyrosine [lysosome] + 24 valine [lysosome]
   Genes: CTSW

1504. (No15) (HMR_5263No15)
   7.63126e-07 prot_P56202 [extracellular] + pmet_HMR_5263 [lysosome] → 209 ADP [lysosome] + 26 alanine [lysosome] + 7 arginine [lysosome] + 19 asparagine [lysosome] + 24 aspartate [lysosome] + 3 cysteine [lysosome] + 32 glutamate [lysosome] + 18 glutamine [lysosome] + 24 glycine [lysosome] + 13 histidine [lysosome] + 20 isoleucine [lysosome] + 51 leucine [lysosome] + 34 lysine [lysosome] + 10 methionine [lysosome] + 27 phenylalanine [lysosome] + 209 Pi [lysosome] + 19 proline [lysosome] + 25 serine [lysosome] + 30 threonine [lysosome] + 3 tryptophan [lysosome] + 6 tyrosine [lysosome] + 27 valine [lysosome]
   Genes: CTSW

1505. (No15) (HMR_5274No15)
   7.63126e-07 prot_P56202 [extracellular] + pmet_HMR_5274 [lysosome] → 203 ADP [lysosome] + 30 alanine [lysosome] + 9 arginine [lysosome] + 21 asparagine [lysosome] + 25 aspartate [lysosome] + 12 cysteine [lysosome] + 25 glutamate [lysosome] + 17 glutamine [lysosome] + 31 glycine [lysosome] + 13 histidine [lysosome] + 18 isoleucine [lysosome] + 31 leucine [lysosome] + 35 lysine [lysosome] + 5 methionine [lysosome] + 8 phenylalanine [lysosome] + 203 Pi [lysosome] + 21 proline [lysosome] + 18 serine [lysosome] + 22 threonine [lysosome] + 8 tryptophan [lysosome] + 21 tyrosine [lysosome] + 36 valine [lysosome]
   Genes: CTSW

1506. (No15) (HMR_5282No15)
   7.63126e-07 prot_P56202 [extracellular] + pmet_HMR_5282 [lysosome] → 158 ADP [lysosome] + 39 alanine [lysosome] + 34 arginine [lysosome] + asparagine [lysosome] + 11 aspartate [lysosome] + 2 cysteine [lysosome] + 40 glutamate [lysosome] + 32 glutamine [lysosome] + 18 glycine [lysosome] + 2 histidine [lysosome] + 2 isoleucine [lysosome] + 41 leucine [lysosome] + 13 lysine [lysosome] + 8 methionine [lysosome] + 4 phenylalanine [lysosome] + 158 Pi [lysosome] + 8 proline [lysosome] + 14 serine [lysosome] + 12 threonine [lysosome] + 8 tryptophan [lysosome] + 4 tyrosine [lysosome] + 24 valine [lysosome]
   Genes: CTSW

1507. (No15) (HMR_5284No15)
   7.63126e-07 prot_P56202 [extracellular] + pmet_HMR_5284 [lysosome] → 133 ADP [lysosome] + 23 alanine [lysosome] + 17 arginine [lysosome] + 5 asparagine [lysosome] + 16 aspartate [lysosome] + 30 glutamate [lysosome] + 19 glutamine [lysosome] + 11 glycine [lysosome] + 6 histidine [lysosome] + 41 leucine [lysosome] + 22 lysine [lysosome] + 4 methionine [lysosome] + 8 phenylalanine [lysosome] + 133 Pi [lysosome] + 10 proline [lysosome] + 16 serine [lysosome] + 12 threonine [lysosome] + 5 tryptophan [lysosome] + 7 tyrosine [lysosome] + 15 valine [lysosome]
   Genes: CTSW

1508. draw_prot_P56282
   59.5365 prot_pool → prot_P56282  (extracellular)
   Genes: POLE2

1509. draw_prot_P56381
   5.77967 prot_pool → prot_P56381  (extracellular)
   Genes: ATP5F1E

1510. draw_prot_P56385
   7.93313 prot_pool → prot_P56385  (extracellular)
   Genes: ATP5ME

1511. draw_prot_P56556
   17.8706 prot_pool → prot_P56556  (extracellular)
   Genes: NDUFA6

1512. draw_prot_P56597
   24.2361 prot_pool → prot_P56597  (extracellular)
   Genes: NME5

1513. draw_prot_P56937
   38.2058 prot_pool → prot_P56937  (extracellular)
   Genes: HSD17B7

1514. draw_prot_P57054
   18.059 prot_pool → prot_P57054  (extracellular)
   Genes: PIGP

1515. draw_prot_P57058
   79.6851 prot_pool → prot_P57058  (extracellular)
   Genes: HUNK

1516. draw_prot_P57078
   91.6102 prot_pool → prot_P57078  (extracellular)
   Genes: RIPK4

1517. draw_prot_P57740
   106.373 prot_pool → prot_P57740  (extracellular)
   Genes: NUP107

1518. draw_prot_P59796
   24.9701 prot_pool → prot_P59796  (extracellular)
   Genes: GPX6

1519. (No10) (HMR_4120No10)
   4.14594e-07 prot_P59796 + pmet_HMR_4120 → GSSG + 2 H2O  (extracellular)
   Genes: GPX6

1520. (No6) (HMR_1045No6)
   4.14594e-07 prot_P59796 + pmet_HMR_1045 → hepoxilin A3  (extracellular)
   Genes: GPX6

1521. (reversible) (No6) (HMR_1045_REVNo6)
   4.14594e-07 prot_P59796 + pmet_HMR_1045_REV → 12(S)-HPETE  (extracellular)
   Genes: GPX6

1522. draw_prot_P60174
   30.7906 prot_pool → prot_P60174  (extracellular)
   Genes: TPI1

1523. draw_prot_P60484
   47.1657 prot_pool → prot_P60484  (extracellular)
   Genes: PTEN

1524. draw_prot_P60510
   35.0796 prot_pool → prot_P60510  (extracellular)
   Genes: PPP4C

1525. draw_prot_P60891
   34.834 prot_pool → prot_P60891  (extracellular)
   Genes: PRPS1

1526. draw_prot_P61009
   20.3131 prot_pool → prot_P61009  (extracellular)
   Genes: SPCS3

1527. draw_prot_P61421
   40.3286 prot_pool → prot_P61421  (extracellular)
   Genes: ATP6V0D1

1528. draw_prot_P61457
   11.9995 prot_pool → prot_P61457  (extracellular)
   Genes: PCBD1

1529. draw_prot_P61599
   20.3679 prot_pool → prot_P61599  (extracellular)
   Genes: NAA20

1530. draw_prot_P61803
   12.4966 prot_pool → prot_P61803  (extracellular)
   Genes: DAD1

1531. draw_prot_P62136
   37.5117 prot_pool → prot_P62136  (extracellular)
   Genes: PPP1CA

1532. (No5) (HMR_0032No5)
   1.63399e-06 prot_P62136 [extracellular] + pmet_HMR_0032 [cytosol] → 0.19 1,2-diacylglycerol-LD-TAG pool [cytosol] + 0.0014 1-acyl-PE pool [cytosol] + 0.0024 1-radyl-2-acyl-sn-glycero-3-phosphocholine [cytosol] + 0.0006 2-lysolecithin pool [cytosol] + 0.005 cholesterol [cytosol] + 0.34 cholesterol-ester pool [cytosol] + 0.005 fatty acid-LD-TG1 pool [cytosol] + 0.0008 O-1-alk-1-enyl-2-acyl-sn-glycero-3-phosphoethanolamine [cytosol] + 0.0092 PC-LD pool [cytosol] + 0.0034 PE-LD pool [cytosol] + 0.0016 PI pool [cytosol] + 0.0002 PS-LD pool [cytosol] + 0.0004 SM pool [cytosol] + 0.44 TAG-LD pool [cytosol]
   Genes: PPP1CA

1533. draw_prot_P62140
   37.1865 prot_pool → prot_P62140  (extracellular)
   Genes: PPP1CB

1534. (No7) (HMR_0032No7)
   1.63399e-06 prot_P62140 [extracellular] + pmet_HMR_0032 [cytosol] → 0.19 1,2-diacylglycerol-LD-TAG pool [cytosol] + 0.0014 1-acyl-PE pool [cytosol] + 0.0024 1-radyl-2-acyl-sn-glycero-3-phosphocholine [cytosol] + 0.0006 2-lysolecithin pool [cytosol] + 0.005 cholesterol [cytosol] + 0.34 cholesterol-ester pool [cytosol] + 0.005 fatty acid-LD-TG1 pool [cytosol] + 0.0008 O-1-alk-1-enyl-2-acyl-sn-glycero-3-phosphoethanolamine [cytosol] + 0.0092 PC-LD pool [cytosol] + 0.0034 PE-LD pool [cytosol] + 0.0016 PI pool [cytosol] + 0.0002 PS-LD pool [cytosol] + 0.0004 SM pool [cytosol] + 0.44 TAG-LD pool [cytosol]
   Genes: PPP1CB

1535. draw_prot_P62487
   19.2941 prot_pool → prot_P62487  (extracellular)
   Genes: POLR2G

1536. draw_prot_P62714
   35.5747 prot_pool → prot_P62714  (extracellular)
   Genes: PPP2CB

1537. draw_prot_P62875
   7.64504 prot_pool → prot_P62875  (extracellular)
   Genes: POLR2L

1538. draw_prot_P63098
   19.2997 prot_pool → prot_P63098  (extracellular)
   Genes: PPP3R1

1539. draw_prot_P63151
   51.6915 prot_pool → prot_P63151  (extracellular)
   Genes: PPP2R2A

1540. draw_prot_P67775
   35.5938 prot_pool → prot_P67775  (extracellular)
   Genes: PPP2CA

1541. draw_prot_P67812
   20.6251 prot_pool → prot_P67812  (extracellular)
   Genes: SEC11A

1542. draw_prot_P67870
   24.9422 prot_pool → prot_P67870  (extracellular)
   Genes: CSNK2B

1543. draw_prot_P68104
   50.1403 prot_pool → prot_P68104  (extracellular)
   Genes: EEF1A1

1544. (No8) (HMR_4136No8)
   pmet_HMR_4136 + 0.00015873 prot_P68104 → GDP + Pi  (extracellular)
   Genes: EEF1A1

1545. draw_prot_P68400
   45.1432 prot_pool → prot_P68400  (extracellular)
   Genes: CSNK2A1

1546. draw_prot_P68402
   25.569 prot_pool → prot_P68402  (extracellular)
   Genes: PAFAH1B2

1547. draw_prot_P78329
   59.8531 prot_pool → prot_P78329  (extracellular)
   Genes: CYP4F2

1548. draw_prot_P78330
   25.0074 prot_pool → prot_P78330  (extracellular)
   Genes: PSPH

1549. draw_prot_P78356
   47.3774 prot_pool → prot_P78356  (extracellular)
   Genes: PIP4K2B

1550. draw_prot_P78362
   77.526 prot_pool → prot_P78362  (extracellular)
   Genes: SRPK2

1551. draw_prot_P78368
   47.4567 prot_pool → prot_P78368  (extracellular)
   Genes: CSNK1G2

1552. draw_prot_P78417
   27.5655 prot_pool → prot_P78417  (extracellular)
   Genes: GSTO1

1553. draw_prot_P78527
   469.085 prot_pool → prot_P78527  (extracellular)
   Genes: PRKDC

1554. draw_prot_P78540
   38.5776 prot_pool → prot_P78540  (extracellular)
   Genes: ARG2

1555. draw_prot_P80192
   121.894 prot_pool → prot_P80192  (extracellular)
   Genes: MAP3K9

1556. draw_prot_P80365
   44.1264 prot_pool → prot_P80365  (extracellular)
   Genes: HSD11B2

1557. draw_prot_P80404
   56.4385 prot_pool → prot_P80404  (extracellular)
   Genes: ABAT

1558. draw_prot_P82251
   53.4809 prot_pool → prot_P82251  (extracellular)
   Genes: SLC7A9

1559. Alpha-Amylase, Extracellular (Glygn2 -> Glygn4) (No1) (AMY2eNo1)
   pmet_AMY2e + 6.27038e-07 prot_P82251 → 8 glucose + Glycogen, Structure 4 (Glycogenin-1,6-{2[1,4-Glc], [1,4-Glc]})  (extracellular)
   Genes: SLC7A9

1560. draw_prot_P83881
   12.4406 prot_pool → prot_P83881  (extracellular)
   Genes: RPL36A

1561. (No3) (HMR_4416No3)
   pmet_HMR_4416 + 2.77778e-11 prot_P83881 → galactose + glycerol  (extracellular)
   Genes: RPL36A

1562. draw_prot_P83916
   21.4174 prot_pool → prot_P83916  (extracellular)
   Genes: CBX1

1563. draw_prot_P98160
   468.827 prot_pool → prot_P98160  (extracellular)
   Genes: HSPG2

1564. (No4) (HMR_0001No4)
   pmet_HMR_0001 + 0.000245821 prot_P98160 → chylomicron remnant + 77243 TAG-chylomicron pool  (extracellular)
   Genes: HSPG2

1565. (No4) (HMR_0006No4)
   0.000245821 prot_P98160 + pmet_HMR_0006 → 10385 TAG-VLDL pool + VLDL remnant  (extracellular)
   Genes: HSPG2

1566. draw_prot_P98164
   521.953 prot_pool → prot_P98164  (extracellular)
   Genes: LRP2

1567. draw_prot_P98187
   59.9942 prot_pool → prot_P98187  (extracellular)
   Genes: CYP4F8

1568. draw_prot_P98194
   100.576 prot_pool → prot_P98194  (extracellular)
   Genes: ATP2C1

1569. draw_prot_P98196
   129.754 prot_pool → prot_P98196  (extracellular)
   Genes: ATP11A

1570. draw_prot_P98198
   137.439 prot_pool → prot_P98198  (extracellular)
   Genes: ATP8B2

1571. draw_prot_Q00005
   51.7095 prot_pool → prot_Q00005  (extracellular)
   Genes: PPP2R2B

1572. draw_prot_Q00266
   43.6475 prot_pool → prot_Q00266  (extracellular)
   Genes: MAT1A

1573. draw_prot_Q00526
   35.0454 prot_pool → prot_Q00526  (extracellular)
   Genes: CDK3

1574. draw_prot_Q00532
   41.6709 prot_pool → prot_Q00532  (extracellular)
   Genes: CDKL1

1575. draw_prot_Q00534
   36.938 prot_pool → prot_Q00534  (extracellular)
   Genes: CDK6

1576. draw_prot_Q00535
   33.3041 prot_pool → prot_Q00535  (extracellular)
   Genes: CDK5

1577. draw_prot_Q00536
   55.7152 prot_pool → prot_Q00536  (extracellular)
   Genes: CDK16

1578. draw_prot_Q00537
   59.5817 prot_pool → prot_Q00537  (extracellular)
   Genes: CDK17

1579. draw_prot_Q00722
   134.023 prot_pool → prot_Q00722  (extracellular)
   Genes: PLCB2

1580. draw_prot_Q00796
   38.3242 prot_pool → prot_Q00796  (extracellular)
   Genes: SORD

1581. draw_prot_Q00973
   58.882 prot_pool → prot_Q00973  (extracellular)
   Genes: B4GALNT1

1582. draw_prot_Q01064
   61.3793 prot_pool → prot_Q01064  (extracellular)
   Genes: PDE1B

1583. draw_prot_Q01415
   50.3779 prot_pool → prot_Q01415  (extracellular)
   Genes: GALK2

1584. draw_prot_Q01432
   88.8115 prot_pool → prot_Q01432  (extracellular)
   Genes: AMPD3

1585. draw_prot_Q01433
   100.687 prot_pool → prot_Q01433  (extracellular)
   Genes: AMPD2

1586. draw_prot_Q01469
   15.1642 prot_pool → prot_Q01469  (extracellular)
   Genes: FABP5

1587. draw_prot_Q01581
   57.2931 prot_pool → prot_Q01581  (extracellular)
   Genes: HMGCS1

1588. draw_prot_Q01740
   60.3101 prot_pool → prot_Q01740  (extracellular)
   Genes: FMO1

1589. draw_prot_Q01813
   85.5953 prot_pool → prot_Q01813  (extracellular)
   Genes: PFKP

1590. draw_prot_Q01814
   136.875 prot_pool → prot_Q01814  (extracellular)
   Genes: ATP2B2

1591. draw_prot_Q01968
   104.204 prot_pool → prot_Q01968  (extracellular)
   Genes: OCRL

1592. draw_prot_Q01970
   138.798 prot_pool → prot_Q01970  (extracellular)
   Genes: PLCB3

1593. draw_prot_Q01973
   104.282 prot_pool → prot_Q01973  (extracellular)
   Genes: ROR1

1594. draw_prot_Q01974
   104.757 prot_pool → prot_Q01974  (extracellular)
   Genes: ROR2

1595. draw_prot_Q02083
   40.0657 prot_pool → prot_Q02083  (extracellular)
   Genes: NAAA

1596. draw_prot_Q02108
   77.4517 prot_pool → prot_Q02108  (extracellular)
   Genes: GUCY1A1

1597. draw_prot_Q02127
   42.8669 prot_pool → prot_Q02127  (extracellular)
   Genes: DHODH

1598. draw_prot_Q02153
   70.5137 prot_pool → prot_Q02153  (extracellular)
   Genes: GUCY1B1

1599. draw_prot_Q02156
   83.673 prot_pool → prot_Q02156  (extracellular)
   Genes: PRKCE

1600. draw_prot_Q02218
   115.934 prot_pool → prot_Q02218  (extracellular)
   Genes: OGDH

1601. draw_prot_Q02252
   57.8392 prot_pool → prot_Q02252  (extracellular)
   Genes: ALDH6A1

1602. draw_prot_Q02318
   60.2343 prot_pool → prot_Q02318  (extracellular)
   Genes: CYP27A1

1603. draw_prot_Q02338
   38.1568 prot_pool → prot_Q02338  (extracellular)
   Genes: BDH1

1604. draw_prot_Q02742
   49.7984 prot_pool → prot_Q02742  (extracellular)
   Genes: GCNT1

1605. draw_prot_Q02750
   43.4387 prot_pool → prot_Q02750  (extracellular)
   Genes: MAP2K1

1606. draw_prot_Q02763
   125.829 prot_pool → prot_Q02763  (extracellular)
   Genes: TEK

1607. draw_prot_Q02779
   103.694 prot_pool → prot_Q02779  (extracellular)
   Genes: MAP3K10

1608. draw_prot_Q02809
   83.5493 prot_pool → prot_Q02809  (extracellular)
   Genes: PLOD1

1609. draw_prot_Q02846
   120.058 prot_pool → prot_Q02846  (extracellular)
   Genes: GUCY2D

1610. draw_prot_Q02928
   59.3475 prot_pool → prot_Q02928  (extracellular)
   Genes: CYP4A11

1611. draw_prot_Q03013
   25.5611 prot_pool → prot_Q03013  (extracellular)
   Genes: GSTM4

1612. draw_prot_Q03154
   45.8846 prot_pool → prot_Q03154  (extracellular)
   Genes: ACY1

1613. draw_prot_Q03164
   431.762 prot_pool → prot_Q03164  (extracellular)
   Genes: KMT2A

1614. draw_prot_Q03393
   16.3855 prot_pool → prot_Q03393  (extracellular)
   Genes: PTS

1615. draw_prot_Q03426
   42.4506 prot_pool → prot_Q03426  (extracellular)
   Genes: MVK

1616. draw_prot_Q04446
   80.4731 prot_pool → prot_Q04446  (extracellular)
   Genes: GBE1

1617. draw_prot_Q04759
   81.8639 prot_pool → prot_Q04759  (extracellular)
   Genes: PRKCQ

1618. draw_prot_Q04760
   20.7775 prot_pool → prot_Q04760  (extracellular)
   Genes: GLO1

1619. draw_prot_Q04771
   57.1524 prot_pool → prot_Q04771  (extracellular)
   Genes: ACVR1

1620. draw_prot_Q04828
   36.788 prot_pool → prot_Q04828  (extracellular)
   Genes: AKR1C1

1621. draw_prot_Q04912
   152.271 prot_pool → prot_Q04912  (extracellular)
   Genes: MST1R

1622. draw_prot_Q05193
   97.4075 prot_pool → prot_Q05193  (extracellular)
   Genes: DNM1

1623. (No5) (HMR_4136No5)
   pmet_HMR_4136 + 0.00015873 prot_Q05193 → GDP + Pi  (extracellular)
   Genes: DNM1

1624. draw_prot_Q05209
   88.1056 prot_pool → prot_Q05209  (extracellular)
   Genes: PTPN12

1625. draw_prot_Q05315
   16.4527 prot_pool → prot_Q05315  (extracellular)
   Genes: CLC

1626. draw_prot_Q05397
   119.232 prot_pool → prot_Q05397  (extracellular)
   Genes: PTK2

1627. draw_prot_Q05469
   116.597 prot_pool → prot_Q05469  (extracellular)
   Genes: LIPE

1628. (No2) (HMR_0003No2)
   pmet_HMR_0003 + 3.47222e-07 prot_Q05469 → 1-acylglycerol-chylomicron pool + fatty acid-chylomicron pool  (extracellular)
   Genes: LIPE

1629. draw_prot_Q05513
   67.6594 prot_pool → prot_Q05513  (extracellular)
   Genes: PRKCZ

1630. draw_prot_Q05639
   50.4696 prot_pool → prot_Q05639  (extracellular)
   Genes: EEF1A2

1631. (No4) (HMR_4136No4)
   pmet_HMR_4136 + 0.00015873 prot_Q05639 → GDP + Pi  (extracellular)
   Genes: EEF1A2

1632. draw_prot_Q05655
   77.5041 prot_pool → prot_Q05655  (extracellular)
   Genes: PRKCD

1633. draw_prot_Q05923
   34.3995 prot_pool → prot_Q05923  (extracellular)
   Genes: DUSP2

1634. draw_prot_Q05932
   64.6087 prot_pool → prot_Q05932  (extracellular)
   Genes: FPGS

1635. draw_prot_Q05D32
   52.9982 prot_pool → prot_Q05D32  (extracellular)
   Genes: CTDSPL2

1636. draw_prot_Q06055
   14.6371 prot_pool → prot_Q06055  (extracellular)
   Genes: ATP5MC2

1637. draw_prot_Q06124
   68.4355 prot_pool → prot_Q06124  (extracellular)
   Genes: PTPN11

1638. draw_prot_Q06136
   36.1868 prot_pool → prot_Q06136  (extracellular)
   Genes: KDSR

1639. draw_prot_Q06141
   19.3949 prot_pool → prot_Q06141  (extracellular)
   Genes: REG3A

1640. draw_prot_Q06187
   76.2804 prot_pool → prot_Q06187  (extracellular)
   Genes: BTK

1641. draw_prot_Q06190
   130.276 prot_pool → prot_Q06190  (extracellular)
   Genes: PPP2R3A

1642. draw_prot_Q06203
   57.3983 prot_pool → prot_Q06203  (extracellular)
   Genes: PPAT

1643. draw_prot_Q06210
   78.8056 prot_pool → prot_Q06210  (extracellular)
   Genes: GFPT1

1644. draw_prot_Q06278
   147.917 prot_pool → prot_Q06278  (extracellular)
   Genes: AOX1

1645. draw_prot_Q06418
   96.9047 prot_pool → prot_Q06418  (extracellular)
   Genes: TYRO3

1646. draw_prot_Q06520
   33.7794 prot_pool → prot_Q06520  (extracellular)
   Genes: SULT2A1

1647. draw_prot_Q06830
   22.1101 prot_pool → prot_Q06830  (extracellular)
   Genes: PRDX1

1648. (No2) (HMR_4120No2)
   2.90259e-07 prot_Q06830 + pmet_HMR_4120 → GSSG + 2 H2O  (extracellular)
   Genes: PRDX1

1649. draw_prot_Q07002
   54.1796 prot_pool → prot_Q07002  (extracellular)
   Genes: CDK18

1650. draw_prot_Q07326
   24.8893 prot_pool → prot_Q07326  (extracellular)
   Genes: PIGF

1651. draw_prot_Q07343
   83.3429 prot_pool → prot_Q07343  (extracellular)
   Genes: PDE4B

1652. draw_prot_Q07837
   78.8511 prot_pool → prot_Q07837  (extracellular)
   Genes: SLC3A1

1653. Alpha-Amylase, Extracellular (Glygn2 -> Glygn4) (No2) (AMY2eNo2)
   pmet_AMY2e + 6.27038e-07 prot_Q07837 → 8 glucose + Glycogen, Structure 4 (Glycogenin-1,6-{2[1,4-Glc], [1,4-Glc]})  (extracellular)
   Genes: SLC3A1

1654. draw_prot_Q07864
   261.516 prot_pool → prot_Q07864  (extracellular)
   Genes: POLE

1655. draw_prot_Q07912
   114.568 prot_pool → prot_Q07912  (extracellular)
   Genes: TNK2

1656. draw_prot_Q07973
   58.8747 prot_pool → prot_Q07973  (extracellular)
   Genes: CYP24A1

1657. draw_prot_Q08209
   58.6873 prot_pool → prot_Q08209  (extracellular)
   Genes: PPP3CA

1658. draw_prot_Q08211
   140.957 prot_pool → prot_Q08211  (extracellular)
   Genes: DHX9

1659. draw_prot_Q08257
   35.2062 prot_pool → prot_Q08257  (extracellular)
   Genes: CRYZ

1660. draw_prot_Q08345
   101.127 prot_pool → prot_Q08345  (extracellular)
   Genes: DDR1

1661. draw_prot_Q08426
   79.4942 prot_pool → prot_Q08426  (extracellular)
   Genes: EHHADH

1662. beta oxidation (4 cycles) & CYP oxidation of fluvastatin-CoA to des-isoproylpropionic-acid-fluvastatin-CoA in hepatocytes (No2) (PROFVSCOAhcNo2)
   6.11509e-07 prot_Q08426 [extracellular] + pmet_PROFVSCOAhc [peroxisome] → 4 acetyl-CoA [peroxisome] + 4 H+ [peroxisome] + 2 H2O [peroxisome] + 2 H2O2 [peroxisome] + 4 NADH [peroxisome] + NADP+ [peroxisome] + des-isoproylpropionic-acid-fluvastatin-CoA [peroxisome]
   Genes: EHHADH

1663. draw_prot_Q08462
   123.602 prot_pool → prot_Q08462  (extracellular)
   Genes: ADCY2

1664. draw_prot_Q08477
   59.8464 prot_pool → prot_Q08477  (extracellular)
   Genes: CYP4F3

1665. draw_prot_Q08493
   79.9012 prot_pool → prot_Q08493  (extracellular)
   Genes: PDE4C

1666. draw_prot_Q08828
   123.439 prot_pool → prot_Q08828  (extracellular)
   Genes: ADCY1

1667. draw_prot_Q08881
   71.8301 prot_pool → prot_Q08881  (extracellular)
   Genes: ITK

1668. draw_prot_Q08AH1
   65.2726 prot_pool → prot_Q08AH1  (extracellular)
   Genes: ACSM1

1669. draw_prot_Q09013
   69.3847 prot_pool → prot_Q09013  (extracellular)
   Genes: DMPK

1670. draw_prot_Q09327
   61.3124 prot_pool → prot_Q09327  (extracellular)
   Genes: MGAT3

1671. draw_prot_Q09328
   84.5418 prot_pool → prot_Q09328  (extracellular)
   Genes: MGAT5

1672. draw_prot_Q0Z7S8
   15.0923 prot_pool → prot_Q0Z7S8  (extracellular)
   Genes: FABP9

1673. draw_prot_Q10469
   51.5498 prot_pool → prot_Q10469  (extracellular)
   Genes: MGAT2

1674. draw_prot_Q10471
   64.7322 prot_pool → prot_Q10471  (extracellular)
   Genes: GALNT2

1675. draw_prot_Q10472
   64.2183 prot_pool → prot_Q10472  (extracellular)
   Genes: GALNT1

1676. draw_prot_Q10586
   34.3488 prot_pool → prot_Q10586  (extracellular)
   Genes: DBP

1677. draw_prot_Q10588
   35.7238 prot_pool → prot_Q10588  (extracellular)
   Genes: BST1

1678. (No2) (HMR_7142No2)
   pmet_HMR_7142 + 4.79754e-06 prot_Q10588 → ADP-ribose + H+ + nicotinamide  (extracellular)
   Genes: BST1

1679. (No2) (HMR_8788No2)
   0.000167968 prot_Q10588 + pmet_HMR_8788 → ADP-ribose-2-phosphate + H+ + nicotinamide  (extracellular)
   Genes: BST1

1680. draw_prot_Q10713
   58.2524 prot_pool → prot_Q10713  (extracellular)
   Genes: PMPCA

1681. draw_prot_Q10981
   39.0168 prot_pool → prot_Q10981  (extracellular)
   Genes: FUT2

1682. draw_prot_Q11128
   43.0079 prot_pool → prot_Q11128  (extracellular)
   Genes: FUT5

1683. draw_prot_Q11130
   39.2387 prot_pool → prot_Q11130  (extracellular)
   Genes: FUT7

1684. draw_prot_Q11201
   39.0746 prot_pool → prot_Q11201  (extracellular)
   Genes: ST3GAL1

1685. draw_prot_Q11203
   42.1705 prot_pool → prot_Q11203  (extracellular)
   Genes: ST3GAL3

1686. draw_prot_Q11206
   38.0451 prot_pool → prot_Q11206  (extracellular)
   Genes: ST3GAL4

1687. draw_prot_Q12769
   162.12 prot_pool → prot_Q12769  (extracellular)
   Genes: NUP160

1688. draw_prot_Q12794
   48.3678 prot_pool → prot_Q12794  (extracellular)
   Genes: HYAL1

1689. draw_prot_Q12851
   91.5553 prot_pool → prot_Q12851  (extracellular)
   Genes: MAP4K2

1690. draw_prot_Q12852
   93.2187 prot_pool → prot_Q12852  (extracellular)
   Genes: MAP3K12

1691. draw_prot_Q12866
   110.248 prot_pool → prot_Q12866  (extracellular)
   Genes: MERTK

1692. draw_prot_Q12873
   226.59 prot_pool → prot_Q12873  (extracellular)
   Genes: CHD3

1693. draw_prot_Q12882
   111.4 prot_pool → prot_Q12882  (extracellular)
   Genes: DPYD

1694. draw_prot_Q12887
   48.9098 prot_pool → prot_Q12887  (extracellular)
   Genes: COX10

1695. draw_prot_Q12891
   53.8596 prot_pool → prot_Q12891  (extracellular)
   Genes: HYAL2

1696. draw_prot_Q12913
   145.94 prot_pool → prot_Q12913  (extracellular)
   Genes: PTPRJ

1697. draw_prot_Q12923
   276.903 prot_pool → prot_Q12923  (extracellular)
   Genes: PTPN13

1698. draw_prot_Q12974
   19.127 prot_pool → prot_Q12974  (extracellular)
   Genes: PTP4A2

1699. draw_prot_Q13011
   35.8159 prot_pool → prot_Q13011  (extracellular)
   Genes: ECH1

1700. draw_prot_Q13043
   55.6296 prot_pool → prot_Q13043  (extracellular)
   Genes: STK4

1701. draw_prot_Q13057
   62.3284 prot_pool → prot_Q13057  (extracellular)
   Genes: COASY

1702. draw_prot_Q13087
   58.2056 prot_pool → prot_Q13087  (extracellular)
   Genes: PDIA2

1703. draw_prot_Q13093
   50.077 prot_pool → prot_Q13093  (extracellular)
   Genes: PLA2G7

1704. draw_prot_Q13115
   42.9529 prot_pool → prot_Q13115  (extracellular)
   Genes: DUSP4

1705. draw_prot_Q13123
   65.6016 prot_pool → prot_Q13123  (extracellular)
   Genes: IK

1706. draw_prot_Q13126
   31.2357 prot_pool → prot_Q13126  (extracellular)
   Genes: MTAP

1707. draw_prot_Q13131
   64.0088 prot_pool → prot_Q13131  (extracellular)
   Genes: PRKAA1

1708. draw_prot_Q13153
   60.6463 prot_pool → prot_Q13153  (extracellular)
   Genes: PAK1

1709. draw_prot_Q13163
   50.1113 prot_pool → prot_Q13163  (extracellular)
   Genes: MAP2K5

1710. draw_prot_Q13164
   88.3862 prot_pool → prot_Q13164  (extracellular)
   Genes: MAPK7

1711. draw_prot_Q13177
   58.042 prot_pool → prot_Q13177  (extracellular)
   Genes: PAK2

1712. draw_prot_Q13188
   56.3006 prot_pool → prot_Q13188  (extracellular)
   Genes: STK3

1713. draw_prot_Q13202
   65.8267 prot_pool → prot_Q13202  (extracellular)
   Genes: DUSP8

1714. draw_prot_Q13206
   100.887 prot_pool → prot_Q13206  (extracellular)
   Genes: DDX10

1715. draw_prot_Q13231
   51.6808 prot_pool → prot_Q13231  (extracellular)
   Genes: CHIT1

1716. draw_prot_Q13232
   19.0149 prot_pool → prot_Q13232  (extracellular)
   Genes: NME3

1717. draw_prot_Q13233
   164.469 prot_pool → prot_Q13233  (extracellular)
   Genes: MAP3K1

1718. draw_prot_Q13237
   87.4311 prot_pool → prot_Q13237  (extracellular)
   Genes: PRKG2

1719. draw_prot_Q13268
   29.9263 prot_pool → prot_Q13268  (extracellular)
   Genes: DHRS2

1720. draw_prot_Q13308
   118.391 prot_pool → prot_Q13308  (extracellular)
   Genes: PTK7

1721. draw_prot_Q13315
   350.684 prot_pool → prot_Q13315  (extracellular)
   Genes: ATM

1722. draw_prot_Q13332
   217.039 prot_pool → prot_Q13332  (extracellular)
   Genes: PTPRS

1723. draw_prot_Q13363
   47.535 prot_pool → prot_Q13363  (extracellular)
   Genes: CTBP1

1724. draw_prot_Q13370
   124.333 prot_pool → prot_Q13370  (extracellular)
   Genes: PDE3B

1725. draw_prot_Q13393
   124.183 prot_pool → prot_Q13393  (extracellular)
   Genes: PLD1

1726. Formation of O-Arachidonoyl Ethanolamine (No1) (ARACHETHNo1)
   0.000298686 prot_Q13393 + pmet_ARACHETH → H+ + phosphatidate-LD-TAG pool + O-Arachidonoyl Ethanolamine  (extracellular)
   Genes: PLD1

1727. Formation of C12:0-Ethanolamide (No1) (DIDECAETHNo1)
   0.000298686 prot_Q13393 + pmet_DIDECAETH → phosphatidate-LD-TAG pool + C12:0-Ethanolamide, Didecanoyl Ethanolamide  (extracellular)
   Genes: PLD1

1728. Formation of Dihomo-Gamma-Linolenoyl Ethanolamide (No1) (DIHOLINETHNo1)
   0.000298686 prot_Q13393 + pmet_DIHOLINETH → phosphatidate-LD-TAG pool + Dihomo-Gamma-Linolenoyl Ethanolamide  (extracellular)
   Genes: PLD1

1729. Formation of Docosahexaenoyl Ethanolamide (No1) (DOCOHEXETHcNo1)
   0.000298686 prot_Q13393 + pmet_DOCOHEXETHc → phosphatidate-LD-TAG pool + Docosahexaenoyl Ethanolamide  (extracellular)
   Genes: PLD1

1730. Formation of Docosatetraenoyl Ethanolamide (22:4, Delta 7, 10, 13, 16) (No1) (DOCTETETHNo1)
   0.000298686 prot_Q13393 + pmet_DOCTETETH → phosphatidate-LD-TAG pool + Docosatetraenoyl Ethanolamide (22:4, Delta 7, 10, 13, 16)  (extracellular)
   Genes: PLD1

1731. Formation of Heptadecanoyl Thanolamide (C17:0) (No1) (HEPDECETHNo1)
   0.000298686 prot_Q13393 + pmet_HEPDECETH → phosphatidate-LD-TAG pool + Heptadecanoyl Thanolamide (C17:0)  (extracellular)
   Genes: PLD1

1732. Formation of C16:1-Ethanolamide (No1) (HEXDECEETHNo1)
   0.000298686 prot_Q13393 + pmet_HEXDECEETH → phosphatidate-LD-TAG pool + Hexadecenoyl Ethanolamide, C16:1-Ethanolamide (Delta 9)  (extracellular)
   Genes: PLD1

1733. Formation of Oleoyl Ethanolamide (No1) (OLEETHNo1)
   0.000298686 prot_Q13393 + pmet_OLEETH → phosphatidate-LD-TAG pool + Oleoyl Ethanolamide  (extracellular)
   Genes: PLD1

1734. Formation of Linoleoyl Ethanolamide (No1) (PELINETHNo1)
   0.000298686 prot_Q13393 + pmet_PELINETH → phosphatidate-LD-TAG pool + Linoleoyl Ethanolamide  (extracellular)
   Genes: PLD1

1735. Formation of Pentadecanoyl Thanolamide (C15:0) (No1) (PENDECAETHNo1)
   0.000298686 prot_Q13393 + pmet_PENDECAETH → phosphatidate-LD-TAG pool + Pentadecanoyl Thanolamide (C15:0)  (extracellular)
   Genes: PLD1

1736. Formation of Palmitoylethanolamide (No1) (PEPALMNo1)
   0.000298686 prot_Q13393 + pmet_PEPALM → phosphatidate-LD-TAG pool + Palmitoylethanolamide  (extracellular)
   Genes: PLD1

1737. Formation of Stearoyl Ethanolamide (No1) (STEETHNo1)
   0.000298686 prot_Q13393 + pmet_STEETH → phosphatidate-LD-TAG pool + Stearoyl Ethanolamide  (extracellular)
   Genes: PLD1

1738. Formation of C14:0-Ethanolamide (No1) (TETDECAETHNo1)
   0.000298686 prot_Q13393 + pmet_TETDECAETH → phosphatidate-LD-TAG pool + C14:0-Ethanolamide, Tetradecanoyl Ethanolamide  (extracellular)
   Genes: PLD1

1739. Formation of C13:0-Ethanolamide (No1) (TRIDECETHNo1)
   0.000298686 prot_Q13393 + pmet_TRIDECETH → phosphatidate-LD-TAG pool + Tridecanoyl Thanolamide (C13:0)  (extracellular)
   Genes: PLD1

1740. draw_prot_Q13418
   51.4189 prot_pool → prot_Q13418  (extracellular)
   Genes: ILK

1741. draw_prot_Q13423
   113.895 prot_pool → prot_Q13423  (extracellular)
   Genes: NNT

1742. draw_prot_Q13454
   39.6759 prot_pool → prot_Q13454  (extracellular)
   Genes: TUSC3

1743. draw_prot_Q13464
   158.173 prot_pool → prot_Q13464  (extracellular)
   Genes: ROCK1

1744. draw_prot_Q13470
   72.4676 prot_pool → prot_Q13470  (extracellular)
   Genes: TNK1

1745. draw_prot_Q13488
   92.9674 prot_pool → prot_Q13488  (extracellular)
   Genes: TCIRG1

1746. draw_prot_Q13496
   69.9311 prot_pool → prot_Q13496  (extracellular)
   Genes: MTM1

1747. draw_prot_Q13510
   44.6591 prot_pool → prot_Q13510  (extracellular)
   Genes: ASAH1

1748. draw_prot_Q13522
   19.0112 prot_pool → prot_Q13522  (extracellular)
   Genes: PPP1R1A

1749. draw_prot_Q13523
   116.986 prot_pool → prot_Q13523  (extracellular)
   Genes: PRP4K

1750. draw_prot_Q13535
   301.364 prot_pool → prot_Q13535  (extracellular)
   Genes: ATR

1751. draw_prot_Q13546
   75.9301 prot_pool → prot_Q13546  (extracellular)
   Genes: RIPK1

1752. draw_prot_Q13554
   72.6772 prot_pool → prot_Q13554  (extracellular)
   Genes: CAMK2B

1753. draw_prot_Q13555
   62.6086 prot_pool → prot_Q13555  (extracellular)
   Genes: CAMK2G

1754. draw_prot_Q13557
   56.3688 prot_pool → prot_Q13557  (extracellular)
   Genes: CAMK2D

1755. draw_prot_Q13564
   60.2457 prot_pool → prot_Q13564  (extracellular)
   Genes: NAE1

1756. (No6) (HMR_5407No6)
   pmet_HMR_5407 + 6.61376e-11 prot_Q13564 → carbonate  (extracellular)
   Genes: NAE1

1757. (reversible) (No6) (HMR_5407_REVNo6)
   6.61376e-11 prot_Q13564 + pmet_HMR_5407_REV → CO2 + H2O  (extracellular)
   Genes: NAE1

1758. draw_prot_Q13572
   45.6207 prot_pool → prot_Q13572  (extracellular)
   Genes: ITPK1

1759. draw_prot_Q13574
   124.128 prot_pool → prot_Q13574  (extracellular)
   Genes: DGKZ

1760. draw_prot_Q13613
   74.6771 prot_pool → prot_Q13613  (extracellular)
   Genes: MTMR1

1761. draw_prot_Q13614
   73.3805 prot_pool → prot_Q13614  (extracellular)
   Genes: MTMR2

1762. draw_prot_Q13615
   133.618 prot_pool → prot_Q13615  (extracellular)
   Genes: MTMR3

1763. draw_prot_Q13627
   85.5831 prot_pool → prot_Q13627  (extracellular)
   Genes: DYRK1A

1764. draw_prot_Q13630
   35.8922 prot_pool → prot_Q13630  (extracellular)
   Genes: GFUS

1765. draw_prot_Q13705
   57.7234 prot_pool → prot_Q13705  (extracellular)
   Genes: ACVR2B

1766. draw_prot_Q13724
   91.917 prot_pool → prot_Q13724  (extracellular)
   Genes: MOGS

1767. draw_prot_Q13733
   114.165 prot_pool → prot_Q13733  (extracellular)
   Genes: ATP1A4

1768. draw_prot_Q13825
   35.6084 prot_pool → prot_Q13825  (extracellular)
   Genes: AUH

1769. draw_prot_Q13838
   48.9909 prot_pool → prot_Q13838  (extracellular)
   Genes: DDX39B

1770. draw_prot_Q13873
   115.2 prot_pool → prot_Q13873  (extracellular)
   Genes: BMPR2

1771. draw_prot_Q13882
   51.8338 prot_pool → prot_Q13882  (extracellular)
   Genes: PTK6

1772. draw_prot_Q13907
   26.3188 prot_pool → prot_Q13907  (extracellular)
   Genes: IDI1

1773. draw_prot_Q13946
   55.5046 prot_pool → prot_Q13946  (extracellular)
   Genes: PDE7A

1774. draw_prot_Q14004
   164.922 prot_pool → prot_Q14004  (extracellular)
   Genes: CDK13

1775. draw_prot_Q14012
   41.3367 prot_pool → prot_Q14012  (extracellular)
   Genes: CAMK1

1776. draw_prot_Q14032
   46.2987 prot_pool → prot_Q14032  (extracellular)
   Genes: BAAT

1777. (No11) (HMR_1066No11)
   8.41751e-07 prot_Q14032 [extracellular] + pmet_HMR_1066 [cytosol] → 7,8-epoxy-(4Z,10Z)-hexadecadienoic acid [cytosol] + acetyl-CoA [cytosol] + AMP [cytosol] + H+ [cytosol] + H2O2 [cytosol] + NADH [cytosol] + PPi [cytosol]
   Genes: BAAT

1778. (No11) (HMR_1069No11)
   8.41751e-07 prot_Q14032 [extracellular] + pmet_HMR_1069 [cytosol] → 10,11-epoxy-(4Z,7Z)-hexadecadienoic acid [cytosol] + acetyl-CoA [cytosol] + AMP [cytosol] + H+ [cytosol] + H2O2 [cytosol] + NADH [cytosol] + PPi [cytosol]
   Genes: BAAT

1779. draw_prot_Q14117
   56.6293 prot_pool → prot_Q14117  (extracellular)
   Genes: DPYS

1780. draw_prot_Q14181
   65.9472 prot_pool → prot_Q14181  (extracellular)
   Genes: POLA2

1781. draw_prot_Q14191
   162.459 prot_pool → prot_Q14191  (extracellular)
   Genes: WRN

1782. draw_prot_Q14195
   61.9627 prot_pool → prot_Q14195  (extracellular)
   Genes: DPYSL3

1783. draw_prot_Q14240
   46.4018 prot_pool → prot_Q14240  (extracellular)
   Genes: EIF4A2

1784. draw_prot_Q14289
   115.874 prot_pool → prot_Q14289  (extracellular)
   Genes: PTK2B

1785. draw_prot_Q14296
   61.1043 prot_pool → prot_Q14296  (extracellular)
   Genes: FASTK

1786. draw_prot_Q14353
   26.3179 prot_pool → prot_Q14353  (extracellular)
   Genes: GAMT

1787. draw_prot_Q14376
   38.2813 prot_pool → prot_Q14376  (extracellular)
   Genes: GALE

1788. draw_prot_Q14390
   23.6612 prot_pool → prot_Q14390  (extracellular)
   Genes: GGTLC2

1789. (No3) (HMR_4176No3)
   2.41546e-07 prot_Q14390 + pmet_HMR_4176 → cys-gly + glutamate  (extracellular)
   Genes: GGTLC2